# Microbial metabolism in diverse environments - Luteitalea pratensis (part 2 of 2)
KEGG pathway abac01120
Organism: Luteitalea pratensis (Prokaryotes > Bacteria > Acidobacteriota > Luteitalea)
Projected from a reference pathway through KEGG orthologs, so not all of it need apply to this organism.

Further reactions:
* D-Ribose 5-phosphate <=> 5-Phospho-alpha-D-ribose 1-diphosphate. ATP + D-Ribose 5-phosphate <=> AMP + 5-Phospho-alpha-D-ribose 1-diphosphate (R01049, EC 2.7.6.1). Catalysed by ribose-phosphate pyrophosphokinase: prs (LuPra_04920).
* Glutaryl-CoA <=> Glutaconyl-1-CoA. Glutaryl-CoA + Acceptor <=> Glutaconyl-1-CoA + Reduced acceptor (R05579, EC 1.3.99.32). Catalysed by glutaryl-CoA dehydrogenase (non-decarboxylating): acdA_2 (LuPra_03850).
* L-Serine <=> 5,10-Methylenetetrahydromethanopterin. L-Serine + 5,6,7,8-Tetrahydromethanopterin <=> 5,10-Methylenetetrahydromethanopterin + Glycine + H2O (R09099, EC 2.1.2.1). Catalysed by glycine hydroxymethyltransferase: glyA.
* 2-Phospho-D-glycerate <=> 3-Phospho-D-glycerate (R01518, EC 5.4.2.12). Catalysed by 2,3-bisphosphoglycerate-independent phosphoglycerate mutase: gpmI (LuPra_00519).
* alpha-D-Glucose 6-phosphate <=> beta-D-Fructose 6-phosphate (R02740, EC 5.3.1.9). Catalysed by glucose-6-phosphate isomerase: pgi.
* Homogentisate <=> 4-Maleylacetoacetate. Homogentisate + Oxygen <=> 4-Maleylacetoacetate (R02519, EC 1.13.11.5). Catalysed by homogentisate 1,2-dioxygenase: hmgA (LuPra_02042).
* 4-Hydroxybenzoate <=> Phenol. 4-Hydroxybenzoate <=> Phenol + CO2 (R01238, EC 4.1.1.61). Catalysed by flavin prenyltransferase: LuPra_04437.
* 3,4-Dihydroxybenzoate <=> 3-Carboxy-cis,cis-muconate. 3,4-Dihydroxybenzoate + Oxygen <=> 3-Carboxy-cis,cis-muconate (R01631, EC 1.13.11.3). Catalysed by protocatechuate 3,4-dioxygenase, alpha subunit: pcaG (LuPra_04012); protocatechuate 3,4-dioxygenase, beta subunit: pcaH_1 (LuPra_04013), pcaH_2 (LuPra_04730).
* Formate <=> CO2. Formate + NAD+ <=> H+ + CO2 + NADH (R00519, EC 1.17.1.9). Catalysed by formate dehydrogenase major subunit: fdhA_1 (LuPra_01237), fdhA_2 (LuPra_01238); formate dehydrogenase iron-sulfur subunit: fdnH (LuPra_01239).
* 4-Hydroxybenzoate <=> 3,4-Dihydroxybenzoate. 4-Hydroxybenzoate + Oxygen + NADPH + H+ <=> 3,4-Dihydroxybenzoate + NADP+ + H2O (R01298, EC 1.14.13.2). Catalysed by p-hydroxybenzoate 3-monooxygenase: pobA (LuPra_04018).
* 2,3-Dihydroxytoluene <=> 2-Hydroxy-6-keto-2,4-heptadienoate. 2,3-Dihydroxytoluene + Oxygen <=> 2-Hydroxy-6-keto-2,4-heptadienoate (R04089, EC 1.13.11.2). Catalysed by catechol 2,3-dioxygenase: catE.
* L-Aspartate 4-semialdehyde <=> (2S,4S)-4-Hydroxy-2,3,4,5-tetrahydrodipicolinate. L-Aspartate 4-semialdehyde + Pyruvate <=> (2S,4S)-4-Hydroxy-2,3,4,5-tetrahydrodipicolinate + H2O (R10147, EC 4.3.3.7). Catalysed by 4-hydroxy-tetrahydrodipicolinate synthase: araD_2 (LuPra_04330), dapA_1 (LuPra_05005), dapA_2 (LuPra_05720).
* 3-Hydroxypimeloyl-CoA <=> 3-Oxopimeloyl-CoA. 3-Hydroxypimeloyl-CoA + NAD+ <=> 3-Oxopimeloyl-CoA + NADH + H+ (R05305, EC 1.1.1.35). Catalysed by 3-hydroxyacyl-CoA dehydrogenase: fadB, fadN.
* 3-Oxopimeloyl-CoA <=> Glutaryl-CoA. 3-Oxopimeloyl-CoA + CoA <=> Glutaryl-CoA + Acetyl-CoA (R05586, EC 2.3.1.16). Catalysed by acetyl-CoA acyltransferase: fadA.
* Xanthine <=> Urate. Xanthine + NAD+ + H2O <=> Urate + NADH + H+ (R02103, EC 1.17.1.4). Catalysed by xanthine dehydrogenase YagS FAD-binding subunit: hcrB_1 (LuPra_05247), hcrB_2 (LuPra_06213); xanthine dehydrogenase small subunit: hcrC_1 (LuPra_00180); xanthine dehydrogenase large subunit: xdhA_1 (LuPra_00181); xanthine dehydrogenase YagT iron-sulfur-binding subunit: hcrC_2 (LuPra_05250), cutS_2 (LuPra_06211).
* Urate <=> 5-Hydroxyisourate. Urate + Oxygen + H2O <=> 5-Hydroxyisourate + Hydrogen peroxide (R02106, EC 1.7.3.3). Catalysed by urate oxidase / 2-oxo-4-hydroxy-4-carboxy-5-ureidoimidazoline decarboxylase: pucL_1 (LuPra_02263).
* 5-Hydroxyisourate <=> 5-Hydroxy-2-oxo-4-ureido-2,5-dihydro-1H-imidazole-5-carboxylate. 5-Hydroxyisourate + H2O <=> 5-Hydroxy-2-oxo-4-ureido-2,5-dihydro-1H-imidazole-5-carboxylate (R06601, EC 3.5.2.17). Catalysed by 5-hydroxyisourate hydrolase: pucM (LuPra_02262).
* 5-Hydroxy-2-oxo-4-ureido-2,5-dihydro-1H-imidazole-5-carboxylate <=> (S)-Allantoin. 5-Hydroxy-2-oxo-4-ureido-2,5-dihydro-1H-imidazole-5-carboxylate <=> (S)-Allantoin + CO2 (R06604, EC 4.1.1.97). Catalysed by urate oxidase / 2-oxo-4-hydroxy-4-carboxy-5-ureidoimidazoline decarboxylase: pucL_1.
* (S)-Allantoin <=> Allantoate. (S)-Allantoin + H2O <=> Allantoate (R02425, EC 3.5.2.5). Catalysed by allantoinase: allB_2 (LuPra_02260).
* Ammonia <=> L-Glutamine. ATP + L-Glutamate + Ammonia <=> ADP + Orthophosphate + L-Glutamine (R00253, EC 6.3.1.2). Catalysed by glutamine synthetase: glnA_1 (LuPra_03568), glnA_2 (LuPra_06186).
* (S)-Ureidoglycolate <=> Ammonia + CO2. (S)-Ureidoglycolate + H2O <=> Glyoxylate + 2 Ammonia + CO2 (R00469, EC 3.5.1.116). Catalysed by ureidoglycolate amidohydrolase: LuPra_02258.
* Allantoate <=> (S)-Ureidoglycine. Allantoate + H2O <=> (S)-Ureidoglycine + Ammonia + CO2 (R02423, EC 3.5.3.9). Catalysed by allantoate deiminase: amaB_1 (LuPra_02261).
* (S)-Ureidoglycine <=> (S)-Ureidoglycolate. (S)-Ureidoglycine + H2O <=> (S)-Ureidoglycolate + Ammonia (R05554, EC 3.5.3.26). Catalysed by (S)-ureidoglycine aminohydrolase: LuPra_02259.
* 1,3,7-Trimethyluric acid <=> 3,6,8-Trimethylallantoin. 1,3,7-Trimethyluric acid + Oxygen + 2 H2O <=> 3,6,8-Trimethylallantoin + CO2 + Hydrogen peroxide (R07981, EC 1.7.3.3). Catalysed by urate oxidase / 2-oxo-4-hydroxy-4-carboxy-5-ureidoimidazoline decarboxylase: pucL_1.
* Acrylic acid <=> Propenoyl-CoA. Acetyl-CoA + Acrylic acid <=> Acetate + Propenoyl-CoA (R05509, EC 2.8.3.12). Catalysed by glutaconate CoA-transferase, subunit A: catI (LuPra_04015); glutaconate CoA-transferase, subunit B: catJ (LuPra_04014).
* Acrylic acid <=> Acrylamide. Acrylic acid + Ammonia <=> Acrylamide + H2O (R05551, EC 3.5.1.4). Catalysed by amidase: gatA_2 (LuPra_00474), gatA_3 (LuPra_02158), gatA_6 (LuPra_04025).
* 3'-Phosphoadenylyl sulfate <=> Adenylyl sulfate. 3'-Phosphoadenylyl sulfate + H2O <=> Adenylyl sulfate + Orthophosphate (R00508, EC 3.1.3.7). Catalysed by bifunctional oligoribonuclease and PAP phosphatase NrnA: nrnA (LuPra_04807).
* Methanethiol <=> Hydrogen sulfide. Methanethiol + Oxygen + H2O <=> Hydrogen sulfide + Formaldehyde + Hydrogen peroxide (R01851, EC 1.8.3.4). Catalysed by methanethiol oxidase: LuPra_00040.
* Methanethiol <=> Dimethyl sulfide. S-Adenosyl-L-methionine + Methanethiol <=> S-Adenosyl-L-homocysteine + Dimethyl sulfide (R11546, EC 2.1.1.334). Catalysed by methanethiol S-methyltransferase: LuPra_00228, LuPra_03028.
* Thiosulfate <=> Sulfite. Thiosulfate + Cyanide ion <=> Sulfite + Thiocyanate (R01931, EC 2.8.1.1). Catalysed by thiosulfate/3-mercaptopyruvate sulfurtransferase: LuPra_00409, rhdA_1 (LuPra_06003), rhdA_2 (LuPra_06161).
* Parapyruvate <=> Pyruvate. Parapyruvate <=> 2 Pyruvate (R00008, EC 4.1.3.17). Catalysed by 4-hydroxy-4-methyl-2-oxoglutarate aldolase: proA_1 (LuPra_02018), proA_3 (LuPra_05017).
* D-Glucose 1-phosphate <=> UDP-glucose. UTP + D-Glucose 1-phosphate <=> Diphosphate + UDP-glucose (R00289, EC 2.7.7.9). Catalysed by UTP--glucose-1-phosphate uridylyltransferase: gtaB (LuPra_00012).
* UDP-glucose <=> UDP-glucuronate. UDP-glucose + H2O + 2 NAD+ <=> UDP-glucuronate + 2 NADH + 2 H+ (R00286, EC 1.1.1.22). Catalysed by UDPglucose 6-dehydrogenase: tuaD_1 (LuPra_03837), tuaD_2 (LuPra_04984).
* 4-Carboxy-4-hydroxy-2-oxoadipate <=> Pyruvate + Oxaloacetate. 4-Carboxy-4-hydroxy-2-oxoadipate <=> Oxaloacetate + Pyruvate (R00350, EC 4.1.3.17). Catalysed by 4-hydroxy-4-methyl-2-oxoglutarate aldolase: proA_1, proA_3.
* (R)-Lactate <=> Pyruvate. (R)-Lactate + NAD+ <=> Pyruvate + NADH + H+ (R00704, EC 1.1.1.28). Catalysed by D-lactate dehydrogenase: ldhA (LuPra_01067).
* Ethanol <=> Acetaldehyde. Ethanol + NADP+ <=> Acetaldehyde + NADPH + H+ (R00746, EC 1.1.1.2). Catalysed by alcohol dehydrogenase (NADP+): yahK (LuPra_04035).
* Ethanol <=> Acetaldehyde. Ethanol + NAD+ <=> Acetaldehyde + NADH + H+ (R00754, EC 1.1.1.1). Catalysed by alcohol dehydrogenase, propanol-preferring: LuPra_01092, LuPra_02032; alcohol / (R,R)-butanediol / aldehyde dehydrogenase: adh.
* D-Fructose 1-phosphate <=> Glycerone phosphate. D-Fructose 1-phosphate <=> Glycerone phosphate + D-Glyceraldehyde (R02568, EC 4.1.2.13). Catalysed by fructose-bisphosphate aldolase, class I: fbaB.
* D-Glucose 1-phosphate <=> alpha-D-Glucose. D-Glucose 1-phosphate + H2O <=> alpha-D-Glucose + Orthophosphate (R00947, EC 3.1.3.10). Catalysed by glucose-1-phosphatase: yihX_1 (LuPra_02077).
* alpha-D-Glucose <=> beta-D-Glucose (R01602, EC 5.1.3.3). Catalysed by aldose 1-epimerase: mro (LuPra_01196).
* beta-D-Glucose <=> D-Glucono-1,5-lactone. beta-D-Glucose + NAD+ <=> D-Glucono-1,5-lactone + NADH + H+ (R01520, EC 1.1.1.47). Catalysed by glucose 1-dehydrogenase: gno_6 (LuPra_04555).
* D-Glucono-1,5-lactone <=> D-Gluconic acid. D-Glucono-1,5-lactone + H2O <=> D-Gluconic acid (R01519, EC 3.1.1.17). Catalysed by gluconolactonase: gnl (LuPra_01782).
* beta-D-Glucose <=> D-Glucono-1,5-lactone. beta-D-Glucose + NADP+ <=> D-Glucono-1,5-lactone + NADPH + H+ (R01521, EC 1.1.1.47). Catalysed by glucose 1-dehydrogenase: gno_6.
* beta-D-Glucose <=> beta-D-Glucose 6-phosphate. ATP + beta-D-Glucose <=> ADP + beta-D-Glucose 6-phosphate (R01600, EC 2.7.1.2). Catalysed by glucokinase: glk (LuPra_05609); glucokinase: glkA (LuPra_00257), mak_1 (LuPra_01442).
* alpha-D-Glucose <=> alpha-D-Glucose 6-phosphate. ATP + alpha-D-Glucose <=> ADP + alpha-D-Glucose 6-phosphate (R01786, EC 2.7.1.2). Catalysed by glucokinase: glk; glucokinase: glkA, mak_1.
* Butanal <=> Butanoyl-CoA. Butanal + CoA + NAD+ <=> Butanoyl-CoA + NADH + H+ (R01172, EC 1.2.1.10). Catalysed by acetaldehyde dehydrogenase (acetylating): adhE.
* myo-Inositol <=> 2,4,6/3,5-Pentahydroxycyclohexanone. myo-Inositol + NAD+ <=> 2,4,6/3,5-Pentahydroxycyclohexanone + NADH + H+ (R01183, EC 1.1.1.18). Catalysed by myo-inositol 2-dehydrogenase / D-chiro-inositol 1-dehydrogenase: yvaA_3 (LuPra_02916), idhA_2 (LuPra_05227).
* Benzoyl phosphate <=> Benzoate. Benzoyl phosphate + H2O <=> Benzoate + Orthophosphate (R01421, EC 3.6.1.7). Catalysed by acylphosphatase: acyP (LuPra_03682).
* Cholesterol <=> Cholest-4-en-3-one. Cholesterol + Oxygen <=> Cholest-4-en-3-one + Hydrogen peroxide (R01459, EC 1.1.3.6). Catalysed by cholesterol oxidase: choA (LuPra_02327).
* D-Glucuronate <=> D-Fructuronate (R01482, EC 5.3.1.12). Catalysed by glucuronate isomerase: uxaC.
* Pyridoxamine <=> Pyridoxal. Pyridoxamine + H2O + Oxygen <=> Pyridoxal + Ammonia + Hydrogen peroxide (R01710, EC 1.4.3.5). Catalysed by pyridoxamine 5'-phosphate oxidase: pdxH (LuPra_05636).
* Pyridoxine <=> Pyridoxal. Pyridoxine + Oxygen <=> Pyridoxal + Hydrogen peroxide (R01711, EC 1.4.3.5). Catalysed by pyridoxamine 5'-phosphate oxidase: pdxH.
* L-Homoserine <=> O-Phospho-L-homoserine. ATP + L-Homoserine <=> ADP + O-Phospho-L-homoserine (R01771, EC 2.7.1.39). Catalysed by homoserine kinase: thrB (LuPra_03864).
* O-Phospho-L-homoserine <=> L-Threonine. O-Phospho-L-homoserine + H2O <=> L-Threonine + Orthophosphate (R01466, EC 4.2.3.1). Catalysed by threonine synthase: thrC_1 (LuPra_03865), thrC_2 (LuPra_04610).
* L-Threonine <=> Glycine. L-Threonine <=> Glycine + Acetaldehyde (R00751, EC 4.1.2.48). Catalysed by threonine aldolase: ltaA_1 (LuPra_05446), ltaA_2 (LuPra_05703).
* L-Homoserine <=> L-Aspartate 4-semialdehyde. L-Homoserine + NAD+ <=> L-Aspartate 4-semialdehyde + NADH + H+ (R01773, EC 1.1.1.3). Catalysed by homoserine dehydrogenase: hom (LuPra_03863).
* L-Homoserine <=> L-Aspartate 4-semialdehyde. L-Homoserine + NADP+ <=> L-Aspartate 4-semialdehyde + NADPH + H+ (R01775, EC 1.1.1.3). Catalysed by homoserine dehydrogenase: hom.
* L-Homoserine <=> O-Succinyl-L-homoserine. Succinyl-CoA + L-Homoserine <=> CoA + O-Succinyl-L-homoserine (R01777, EC 2.3.1.46). Catalysed by homoserine O-acetyltransferase/O-succinyltransferase: metX_1 (LuPra_00060), metX_2 (LuPra_02943).
* Pectate <=> 4-(4-Deoxy-alpha-D-gluc-4-enuronosyl)-D-galacturonate. Pectate <=> 4-(4-Deoxy-alpha-D-gluc-4-enuronosyl)-D-galacturonate + Pectate (R02361, EC 4.2.2.2). Catalysed by pectate lyase: pel (LuPra_01386).
* L-Rhamnose <=> L-Rhamnulose (R02437, EC 5.3.1.14). Catalysed by L-rhamnose isomerase / sugar isomerase: xylA_1 (LuPra_01985).
* L-Rhamnulose <=> L-Rhamnulose 1-phosphate. ATP + L-Rhamnulose <=> ADP + L-Rhamnulose 1-phosphate (R03014, EC 2.7.1.5). Catalysed by rhamnulokinase: rhaB (LuPra_01984).
* 2-Dehydro-3-deoxy-L-rhamnonate <=> (S)-Lactaldehyde. 2-Dehydro-3-deoxy-L-rhamnonate <=> (S)-Lactaldehyde + Pyruvate (R02261, EC 4.1.2.53). Catalysed by 2-dehydro-3-deoxy-L-rhamnonate aldolase: rhmA_2 (LuPra_05015).
* epsilon-Caprolactone <=> 6-Hydroxyhexanoic acid. epsilon-Caprolactone + H2O <=> 6-Hydroxyhexanoic acid (R03751, EC 3.1.1.17). Catalysed by gluconolactonase: gnl.
* LL-2,6-Diaminoheptanedioate <=> meso-2,6-Diaminoheptanedioate (R02735, EC 5.1.1.7). Catalysed by diaminopimelate epimerase: dapF (LuPra_03427).
* meso-2,6-Diaminoheptanedioate <=> L-Lysine. meso-2,6-Diaminoheptanedioate <=> L-Lysine + CO2 (R00451, EC 4.1.1.20). Catalysed by diaminopimelate decarboxylase: lysA (LuPra_05500).
* L-Fucose <=> L-Fuculose (R03163, EC 5.3.1.25, 5.3.1.3). Catalysed by L-fucose/D-arabinose isomerase: fucI (LuPra_05002).
* L-Fuculose 1-phosphate <=> (S)-Lactaldehyde + Glycerone phosphate. L-Fuculose 1-phosphate <=> Glycerone phosphate + (S)-Lactaldehyde (R02262, EC 4.1.2.17). Catalysed by L-fuculose-phosphate aldolase: mtnB_2 (LuPra_00618).
* 2-Carboxy-2,5-dihydro-5-oxofuran-2-acetate <=> 3-Carboxy-cis,cis-muconate (R03307, EC 5.5.1.2). Catalysed by 3-carboxy-cis,cis-muconate cycloisomerase: pcaB (LuPra_04011).
* 2-Carboxy-2,5-dihydro-5-oxofuran-2-acetate <=> 2-Oxo-2,3-dihydrofuran-5-acetate. 2-Carboxy-2,5-dihydro-5-oxofuran-2-acetate <=> 2-Oxo-2,3-dihydrofuran-5-acetate + CO2 (R03470, EC 4.1.1.44). Catalysed by 4-carboxymuconolactone decarboxylase: LuPra_01726, LuPra_05231; 3-oxoadipate enol-lactonase / 4-carboxymuconolactone decarboxylase: catD.
* D-Allose 6-phosphate <=> D-Allulose 6-phosphate (R09030, EC 5.3.1.6). Catalysed by ribose 5-phosphate isomerase B: rpiB, ywlF.
* 3-Hydroxy-3-(4-methylpent-3-en-1-yl)glutaryl-CoA <=> 7-Methyl-3-oxo-6-octenoyl-CoA. 3-Hydroxy-3-(4-methylpent-3-en-1-yl)glutaryl-CoA <=> 7-Methyl-3-oxo-6-octenoyl-CoA + Acetate (R08090, EC 4.1.3.4). Catalysed by hydroxymethylglutaryl-CoA lyase: yngG (LuPra_04314).
* 7-Methyl-3-oxo-6-octenoyl-CoA <=> 5-Methylhex-4-enoyl-CoA + Acetyl-CoA. 7-Methyl-3-oxo-6-octenoyl-CoA + CoA <=> 5-Methylhex-4-enoyl-CoA + Acetyl-CoA (R08091, EC 2.3.1.16). Catalysed by acetyl-CoA acyltransferase: fadA.
* 5-Methyl-3-oxo-4-hexenoyl-CoA <=> 3-Methylcrotonyl-CoA. 5-Methyl-3-oxo-4-hexenoyl-CoA + CoA <=> 3-Methylcrotonyl-CoA + Acetyl-CoA (R08095, EC 2.3.1.16). Catalysed by acetyl-CoA acyltransferase: fadA.
* O-Phospho-L-serine <=> 3-Phosphonooxypyruvate. O-Phospho-L-serine + 2-Oxoglutarate <=> 3-Phosphonooxypyruvate + L-Glutamate (R04173, EC 2.6.1.52). Catalysed by phosphoserine aminotransferase: serC_1 (LuPra_01909).
* 2,3,4,5-Tetrahydrodipicolinate <=> (2S,4S)-4-Hydroxy-2,3,4,5-tetrahydrodipicolinate. 2,3,4,5-Tetrahydrodipicolinate + NAD+ + H2O <=> (2S,4S)-4-Hydroxy-2,3,4,5-tetrahydrodipicolinate + NADH + H+ (R04198, EC 1.17.1.8). Catalysed by 4-hydroxy-tetrahydrodipicolinate reductase: dapB (LuPra_05721).
* 2,3,4,5-Tetrahydrodipicolinate <=> (2S,4S)-4-Hydroxy-2,3,4,5-tetrahydrodipicolinate. 2,3,4,5-Tetrahydrodipicolinate + NADP+ + H2O <=> (2S,4S)-4-Hydroxy-2,3,4,5-tetrahydrodipicolinate + NADPH + H+ (R04199, EC 1.17.1.8). Catalysed by 4-hydroxy-tetrahydrodipicolinate reductase: dapB.
* Protoanemonin <=> cis-Acetylacrylate. Protoanemonin + H2O <=> cis-Acetylacrylate (R05510, EC 3.1.1.45). Catalysed by carboxymethylenebutenolidase: clcD_1 (LuPra_01014), clcD_2 (LuPra_01955).
* 2,3,4,5-Tetrahydrodipicolinate <=> N-Succinyl-2-L-amino-6-oxoheptanedioate. Succinyl-CoA + 2,3,4,5-Tetrahydrodipicolinate + H2O <=> CoA + N-Succinyl-2-L-amino-6-oxoheptanedioate (R04365, EC 2.3.1.117). Catalysed by 2,3,4,5-tetrahydropyridine-2,6-dicarboxylate N-succinyltransferase: dapD (LuPra_05719).
* N-Succinyl-LL-2,6-diaminoheptanedioate <=> N-Succinyl-2-L-amino-6-oxoheptanedioate. N-Succinyl-LL-2,6-diaminoheptanedioate + 2-Oxoglutarate <=> N-Succinyl-2-L-amino-6-oxoheptanedioate + L-Glutamate (R04475, EC 2.6.1.17). Catalysed by acetylornithine/N-succinyldiaminopimelate aminotransferase: argD (LuPra_00729).
* cis-4-Carboxymethylenebut-2-en-4-olide <=> 2-Maleylacetate. cis-4-Carboxymethylenebut-2-en-4-olide + H2O <=> 2-Maleylacetate (R03893, EC 3.1.1.45). Catalysed by carboxymethylenebutenolidase: clcD_1, clcD_2.
* 3-Sulfocatechol <=> 2-Hydroxymuconate. 3-Sulfocatechol + Oxygen + H2O <=> 2-Hydroxymuconate + Sulfite (R07795, EC 1.13.11.2). Catalysed by catechol 2,3-dioxygenase: catE.
* Ethanol <=> Acetaldehyde. Ethanol + 2 Ferricytochrome c <=> 2 Ferrocytochrome c + Acetaldehyde + 2 H+ (R05198, EC 1.1.2.8). Catalysed by alcohol dehydrogenase (cytochrome c): qbdA_1 (LuPra_00240), qbdA_2 (LuPra_00349), qgdA_2 (LuPra_02152), qbdA_4 (LuPra_04749).
* 1,2-Dichloroethane <=> 2-Chloroethanol. 1,2-Dichloroethane + H2O <=> 2-Chloroethanol + Hydrochloric acid (R05284, EC 3.8.1.5). Catalysed by haloalkane dehalogenase: dhaA (LuPra_02086).
* 2-Chloroethanol <=> Chloroacetaldehyde. 2-Chloroethanol + 2 Ferricytochrome c <=> Chloroacetaldehyde + 2 Ferrocytochrome c + 2 H+ (R05285, EC 1.1.2.8). Catalysed by alcohol dehydrogenase (cytochrome c): qbdA_1, qbdA_2, qgdA_2, qbdA_4.
* trans-1,3-Dichloropropene <=> trans-3-Chloro-2-propene-1-ol. trans-1,3-Dichloropropene + H2O <=> trans-3-Chloro-2-propene-1-ol + Hydrochloric acid (R05367, EC 3.8.1.5). Catalysed by haloalkane dehalogenase: dhaA.
* trans-3-Chloro-2-propene-1-ol <=> trans-3-Chloroallyl aldehyde. trans-3-Chloro-2-propene-1-ol + NAD+ <=> trans-3-Chloroallyl aldehyde + NADH + H+ (R05233, EC 1.1.1.1). Catalysed by alcohol dehydrogenase, propanol-preferring: LuPra_01092, LuPra_02032.
* cis-1,3-Dichloropropene <=> cis-3-Chloro-2-propene-1-ol. cis-1,3-Dichloropropene + H2O <=> cis-3-Chloro-2-propene-1-ol + Hydrochloric acid (R05368, EC 3.8.1.5). Catalysed by haloalkane dehalogenase: dhaA.
* cis-3-Chloro-2-propene-1-ol <=> cis-3-Chloroallyl aldehyde. cis-3-Chloro-2-propene-1-ol + NAD+ <=> cis-3-Chloroallyl aldehyde + NADH + H+ (R05234, EC 1.1.1.1). Catalysed by alcohol dehydrogenase, propanol-preferring: LuPra_01092, LuPra_02032.
* 1,3,4,6-Tetrachloro-1,4-cyclohexadiene <=> 2,4,5-Trichloro-2,5-cyclohexadiene-1-ol. 1,3,4,6-Tetrachloro-1,4-cyclohexadiene + H2O <=> 2,4,5-Trichloro-2,5-cyclohexadiene-1-ol + Hydrochloric acid (R05369, EC 3.8.1.5). Catalysed by haloalkane dehalogenase: dhaA.
* 2,4,5-Trichloro-2,5-cyclohexadiene-1-ol <=> 2,5-Dichloro-2,5-cyclohexadiene-1,4-diol. 2,4,5-Trichloro-2,5-cyclohexadiene-1-ol + H2O <=> 2,5-Dichloro-2,5-cyclohexadiene-1,4-diol + Hydrochloric acid (R05370, EC 3.8.1.5). Catalysed by haloalkane dehalogenase: dhaA.
* 3-Vinylcatechol <=> 2-Hydroxy-6-oxoocta-2,4,7-trienoate. 3-Vinylcatechol + Oxygen <=> 2-Hydroxy-6-oxoocta-2,4,7-trienoate (R05404, EC 1.13.11.2). Catalysed by catechol 2,3-dioxygenase: catE.
* Benzoylacetyl-CoA <=> Benzoyl-CoA. Benzoylacetyl-CoA + CoA <=> Benzoyl-CoA + Acetyl-CoA (R05506, EC 2.3.1.16). Catalysed by acetyl-CoA acyltransferase: fadA.
* 4-Chlorocatechol <=> 5-Chloro-2-hydroxymuconic semialdehyde. 4-Chlorocatechol + Oxygen <=> 5-Chloro-2-hydroxymuconic semialdehyde (R05406, EC 1.13.11.2). Catalysed by catechol 2,3-dioxygenase: catE.
* cis-2-Chloro-4-carboxymethylenebut-2-en-1,4-olide <=> 2-Chloromaleylacetate. cis-2-Chloro-4-carboxymethylenebut-2-en-1,4-olide + H2O <=> 2-Chloromaleylacetate (R05511, EC 3.1.1.45). Catalysed by carboxymethylenebutenolidase: clcD_1, clcD_2.
* trans-4-Carboxymethylenebut-2-en-4-olide <=> 2-Maleylacetate. trans-4-Carboxymethylenebut-2-en-4-olide + H2O <=> 2-Maleylacetate (R06838, EC 3.1.1.45). Catalysed by carboxymethylenebutenolidase: clcD_1, clcD_2.
* D-Mannonate <=> 2-Dehydro-3-deoxy-D-gluconate. D-Mannonate <=> 2-Dehydro-3-deoxy-D-gluconate + H2O (R05606, EC 4.2.1.8). Catalysed by mannonate dehydratase: uxuA_1 (LuPra_02332), uxuA_2 (LuPra_02523); mannonate dehydratase: rspA_1 (LuPra_01019), rspA_2 (LuPra_02907).
* Ferulate <=> Feruloyl-CoA. Ferulate + CoA + ATP <=> Feruloyl-CoA + Products of ATP breakdown (R05744, EC 6.2.1.34). Catalysed by trans-feruloyl-CoA synthase: lcfB_2 (LuPra_04020).
* 2,5-Dichloro-carboxymethylenebut-2-en-4-olide <=> 2,5-Dichloro-4-oxohex-2-enedioate. 2,5-Dichloro-carboxymethylenebut-2-en-4-olide + H2O <=> 2,5-Dichloro-4-oxohex-2-enedioate (R06835, EC 3.1.1.45). Catalysed by carboxymethylenebutenolidase: clcD_1, clcD_2.
* 1-Hydroxymethylnaphthalene <=> 1-Naphthaldehyde. 1-Hydroxymethylnaphthalene + NAD+ <=> 1-Naphthaldehyde + NADH + H+ (R06917, EC 1.1.1.1). Catalysed by alcohol dehydrogenase, propanol-preferring: LuPra_01092, LuPra_02032.
* (2-Naphthyl)methanol <=> 2-Naphthaldehyde. (2-Naphthyl)methanol + NAD+ <=> 2-Naphthaldehyde + NADH + H+ (R06927, EC 1.1.1.1). Catalysed by alcohol dehydrogenase, propanol-preferring: LuPra_01092, LuPra_02032.
* 2-Phenylacetamide <=> Phenylacetic acid. 2-Phenylacetamide + H2O <=> Phenylacetic acid + Ammonia (R02540, EC 3.5.1.4). Catalysed by amidase: gatA_2, gatA_3, gatA_6.
* Phenylacetonitrile <=> Phenylacetic acid. Phenylacetonitrile + 2 H2O <=> Phenylacetic acid + Ammonia (R07855, EC 3.5.5.1). Catalysed by nitrilase: LuPra_02474.
* beta-1,2,3,4,5,6-Hexachlorocyclohexane <=> beta-2,3,4,5,6-Pentachlorocyclohexanol. beta-1,2,3,4,5,6-Hexachlorocyclohexane + H2O <=> beta-2,3,4,5,6-Pentachlorocyclohexanol + Hydrochloric acid (R07669, EC 3.8.1.5). Catalysed by haloalkane dehalogenase: dhaA.
* beta-2,3,4,5,6-Pentachlorocyclohexanol <=> beta-2,3,5,6-Tetrachloro-1,4-cyclohexanediol. beta-2,3,4,5,6-Pentachlorocyclohexanol + H2O <=> beta-2,3,5,6-Tetrachloro-1,4-cyclohexanediol + Hydrochloric acid (R07670, EC 3.8.1.5). Catalysed by haloalkane dehalogenase: dhaA.
* Benzonitrile <=> Benzoate. Benzonitrile + 2 H2O <=> Benzoate + Ammonia (R05591, EC 3.5.5.1). Catalysed by nitrilase: LuPra_02474.
* Benzamide <=> Benzoate. Benzamide + H2O <=> Benzoate + Ammonia (R05590, EC 3.5.1.4). Catalysed by amidase: gatA_2, gatA_3, gatA_6.
* Trinitrotoluene <=> 4-Hydroxylamino-2,6-dinitrotoluene. Trinitrotoluene + 2 NADPH + 2 H+ <=> 4-Hydroxylamino-2,6-dinitrotoluene + 2 NADP+ + H2O (R08014, EC 1.-.-.-). Catalysed by N-ethylmaleimide reductase: nemA (LuPra_01220).
* Trinitrotoluene <=> 4-Hydroxylamino-2,6-dinitrotoluene. Trinitrotoluene + 2 NADH + 2 H+ <=> 4-Hydroxylamino-2,6-dinitrotoluene + 2 NAD+ + H2O (R08017, EC 1.-.-.-). Catalysed by N-ethylmaleimide reductase: nemA.
* Trinitrotoluene <=> 2-Hydroxylamino-4,6-dinitrotoluene. Trinitrotoluene + 2 NADH + 2 H+ <=> 2-Hydroxylamino-4,6-dinitrotoluene + 2 NAD+ + H2O (R08042, EC 1.-.-.-). Catalysed by N-ethylmaleimide reductase: nemA.
* 5-Fluoromuconolactone <=> 2-Maleylacetate. 5-Fluoromuconolactone + H2O <=> 2-Maleylacetate + Hydrofluoric acid (R08120, EC 3.1.1.45). Catalysed by carboxymethylenebutenolidase: clcD_1, clcD_2.
* 4-Fluoromuconolactone <=> 2-Maleylacetate. 4-Fluoromuconolactone + H2O <=> 2-Maleylacetate + Hydrofluoric acid (R08121, EC 3.1.1.45). Catalysed by carboxymethylenebutenolidase: clcD_1, clcD_2.
* L-Fucono-1,5-lactone <=> L-Fuconate. L-Fucono-1,5-lactone + H2O <=> L-Fuconate (R10689, EC 3.1.1.120). Catalysed by L-fucono-1,5-lactonase: LuPra_04333.
* 2-Dehydro-3-deoxy-L-fuconate <=> 2,4-Diketo-3-deoxy-L-fuconate. 2-Dehydro-3-deoxy-L-fuconate + NAD+ <=> 2,4-Diketo-3-deoxy-L-fuconate + NADH + H+ (R10690, EC 1.1.1.434). Catalysed by 2-dehydro-3-deoxy-L-fuconate 4-dehydrogenase: LuPra_01482.
* 2,3,5-Trichlorodienelactone <=> 2,3,5-Trichloromaleylacetate. 2,3,5-Trichlorodienelactone + H2O <=> 2,3,5-Trichloromaleylacetate (R09136, EC 3.1.1.45). Catalysed by carboxymethylenebutenolidase: clcD_1, clcD_2.
* 3-Chloro-2-methyldienelactone <=> 3-Chloro-2-methylmaleylacetate. 3-Chloro-2-methyldienelactone + H2O <=> 3-Chloro-2-methylmaleylacetate (R09220, EC 3.1.1.45). Catalysed by carboxymethylenebutenolidase: clcD_1, clcD_2.
* 2-Chloro-5-methyl-cis-dienelactone <=> 2-Chloro-5-methylmaleylacetate. 2-Chloro-5-methyl-cis-dienelactone + H2O <=> 2-Chloro-5-methylmaleylacetate (R09222, EC 3.1.1.45). Catalysed by carboxymethylenebutenolidase: clcD_1, clcD_2.
* 1D-chiro-Inositol <=> 1-Keto-D-chiro-inositol. 1D-chiro-Inositol + NAD+ <=> 1-Keto-D-chiro-inositol + NADH + H+ (R09951, EC 1.1.1.369). Catalysed by myo-inositol 2-dehydrogenase / D-chiro-inositol 1-dehydrogenase: yvaA_3, idhA_2.
* D-Glucosaminate-6-phosphate <=> 2-Dehydro-3-deoxy-6-phospho-D-gluconate. D-Glucosaminate-6-phosphate <=> 2-Dehydro-3-deoxy-6-phospho-D-gluconate + Ammonia (R10408, EC 4.3.1.29). Catalysed by D-glucosaminate-6-phosphate ammonia-lyase: LuPra_01339, LuPra_02021, LuPra_02024.
* 3,24-Dioxocholest-4-en-26-oyl-CoA <=> 3-Oxochol-4-en-24-oyl-CoA. 3,24-Dioxocholest-4-en-26-oyl-CoA + CoA <=> 3-Oxochol-4-en-24-oyl-CoA + Propanoyl-CoA (R13467, EC 2.3.1.16). Catalysed by acetyl-CoA acyltransferase: fadA.
* 3,22-Dioxochol-4-en-24-oyl-CoA <=> 3-Oxopregnene-20-carboxyl-CoA. 3,22-Dioxochol-4-en-24-oyl-CoA + CoA <=> 3-Oxopregnene-20-carboxyl-CoA + Acetyl-CoA (R13471, EC 2.3.1.16). Catalysed by acetyl-CoA acyltransferase: fadA.
* 3-[(3aS,4S,5R,7aS)-5-Hydroxy-7a-methyl-1-oxooctahydro-1H-inden-4-yl]-3-oxopropanoyl-CoA <=> (3aS,4S,5R,7aS)-5-Hydroxy-7a-methyl-1-oxooctahydro-1H-indene-4-carboxyl-CoA + Acetyl-CoA. 3-[(3aS,4S,5R,7aS)-5-Hydroxy-7a-methyl-1-oxooctahydro-1H-inden-4-yl]-3-oxopropanoyl-CoA + CoA <=> (3aS,4S,5R,7aS)-5-Hydroxy-7a-methyl-1-oxooctahydro-1H-indene-4-carboxyl-CoA + Acetyl-CoA (R13479, EC 2.3.1.16). Catalysed by acetyl-CoA acyltransferase: fadA.
* 9-Carboxy-6-methyl-3,7-dioxononanoyl-CoA <=> 7-Carboxy-4-methyl-5-oxoheptanoyl-CoA. 9-Carboxy-6-methyl-3,7-dioxononanoyl-CoA + CoA <=> 7-Carboxy-4-methyl-5-oxoheptanoyl-CoA + Acetyl-CoA (R13483, EC 2.3.1.16). Catalysed by acetyl-CoA acyltransferase: fadA.

Other genes on the map:
* tdh_3 (LuPra_05149): L-threonine 3-dehydrogenase [K22969; EC 1.1.1.47]
* LuPra_05931: hypothetical protein [K26933; EC 4.2.99.25]

Modules complete in this genome:
* Pentose phosphate pathway (Pentose phosphate cycle) (M00004)
* Pentose phosphate pathway, oxidative phase, glucose-6P => ribulose-5P (M00006)
* Pentose phosphate pathway, non-oxidative phase, fructose-6P => ribose-5P (M00007)
* Assimilatory nitrate reduction, nitrate => ammonia (M00531)
* Phosphate acetyltransferase-acetate kinase pathway, acetyl-CoA => acetate (M00579)
* CAM (Crassulacean acid metabolism), dark (M00168)
* CAM (Crassulacean acid metabolism), light (M00169)

Related pathways:
* Glycolysis / Gluconeogenesis; Citrate cycle (TCA cycle); Pentose phosphate pathway; Fructose and mannose metabolism; Ascorbate and aldarate metabolism; Purine metabolism; Glycine, serine and threonine metabolism; Lysine biosynthesis; Lysine degradation; Tyrosine metabolism; Phenylalanine metabolism; Chlorocyclohexane and chlorobenzene degradation; Benzoate degradation; Fluorobenzoate degradation; Inositol phosphate metabolism; Pyruvate metabolism; Xylene degradation; Toluene degradation; Chloroalkane and chloroalkene degradation; Naphthalene degradation; Aminobenzoate degradation; Glyoxylate and dicarboxylate metabolism; Nitrotoluene degradation; Styrene degradation; Methane metabolism; Carbon fixation by Calvin cycle; Other carbon fixation pathways; Vitamin B6 metabolism; Nicotinate and nicotinamide metabolism; Pinene, camphor and geraniol degradation; Nitrogen metabolism; Sulfur metabolism
